fbc_iIA409_20Z (mishakula-group/Dechloromonas_agitata_GSM): Alanine and Aspartate Metabolism
Organism: an organism or community that the file does not name
3 reactions and 4 genes.
The model file names no subsystems; reactions are grouped by the subsystem or pathway that their identifiers have in BiGG, VMH, KEGG or MetaCyc, so a group may be only a fragment of its pathway.

1. alanine racemase (ALAR), EC 5.1.1.1
   L-alanine <=> D-alanine  (cytosol)
   Genes: MEALZ_2436

2. d-alanine--d-alanine ligase (ALAALA)
   ATP + 2 D-alanine => ADP + D-alanyl-D-alanine + H+ + phosphate  (cytosol)
   Genes: MEALZ_3598

3. asparagine synthetase (ASNS2), EC 6.3.1.1, 6.3.5.4
   ATP + L-aspartate + ammonia => AMP + L-asparagine + diphosphate  (cytosol)
   Genes: MEALZ_1901 or MEALZ_2686